EMBL GEMs Clostridium methylpentosum DSM 5476: genome-scale metabolic model of Clostridium methylpentosum DSM 5476
Built automatically with CarveMe from the RefSeq genome (Machado et al. 2018, PMID 30192979).

The model has 1031 reactions, 790 metabolites and 446 genes. Metabolites by compartment: cytosol 605, extracellular space 102, periplasm 83.
The model file names no subsystems; reactions are grouped by the subsystem or pathway that their identifiers have in BiGG, VMH, KEGG or MetaCyc, so a group may be only a fragment of its pathway.

Subsystems (reactions, genes):
- Exchange and demand reactions: 104, 0
- Cell Envelope Biosynthesis: 102, 33
- Glycerophospholipid metabolism: 94, 11
- Nucleotide Salvage Pathway: 81, 32
- Cofactor and Prosthetic Group Biosynthesis: 71, 51
- Alternate Carbon Metabolism: 65, 61
- Transport, Inner Membrane: 53, 12
- Transport: 50, 32
- Transport, extracellular: 28, 12
- Tyrosine, Tryptophan, and Phenylalanine Metabolism: 23, 31
- Purine and Pyrimidine Biosynthesis: 21, 21
- Arginine and proline metabolism: 20, 18
- Glycolysis / Gluconeogenesis: 20, 24
- Inorganic Ion Transport and Metabolism: 19, 8
- Transport, Outer Membrane Porin: 17, 0
- Valine, leucine, and isoleucine metabolism: 15, 12
- Cysteine Metabolism: 14, 12
- Methionine Metabolism: 14, 11
- Threonine and Lysine Metabolism: 13, 13
- Reactions with no subsystem: 10, 7
- Folate Metabolism: 10, 4
- Histidine metabolism: 9, 10
- Glycine and Serine Metabolism: 9, 8
- Membrane Metabolism: 9, 0
- Pentose phosphate pathway: 8, 9
- Pyruvate metabolism: 7, 8
- Citric Acid Cycle: 7, 5
- Alanine and Aspartate Metabolism: 7, 9
- Amino Acid Metabolism: 7, 8
- Membrane Lipid Metabolism: 6, 5
- Murein Recycling: 5, 5
- Aromatic Compound degradation: 5, 1
- Vitamins and Cofactor Biosynthesis: 5, 3
- Nucleotide Metabolism: 4, 3
- Methylglyoxal Metabolism: 4, 5
- Energy Metabolism: 4, 3
- Amino acids and related molecules: 4, 3
- Anaplerotic Reactions: 4, 3
- Transport, Outer Membrane: 3, 0
- Lysine biosynthesis: 3, 1
- Starch and sucrose metabolism: 3, 1
- Oxidative Phosphorylation: 3, 3
- Folate biosynthesis: 3, 0
- Glutamate metabolism: 3, 8
- Fructose and mannose metabolism: 3, 4
- Carbohydrates and related molecules: 3, 1
- Murein Biosynthesis: 3, 2
- Propanoate metabolism: 2, 1
- Nucleotides and nucleic acids: 2, 1
- Tryptophan metabolism: 2, 2
- Butanoate metabolism: 2, 1
- Purine metabolism: 2, 0
- Pyrimidine metabolism: 2, 3
- Polyprenyl Metabolism: 2, 1
- Fatty Acid Metabolism: 2, 0
- Central Metabolism: 2, 2
- NAD Metabolism: 2, 2
- Nitrogen metabolism: 2, 0
- Biomass and maintenance functions: 2, 3
- Valine, leucine and isoleucine degradation: 2, 0
- Respiration: 2, 2
- Pyruvate Met: 1, 1
- Nucleotides: 1, 1
- IMP Biosynthesis: 1, 1
- Glycerolipid metabolism: 1, 1
- Phenylalanine, tyrosine and tryptophan biosynthesis: 1, 2
- Coenzymes and prosthetic groups: 1, 0
- Cellulose Metabolism: 1, 1
- Fatty acid synthesis: 1, 0
- Galactose metabolism: 1, 0
- Nitrite metabolism: 1, 1
- Citrate cycle (TCA cycle): 1, 1
- ICIT transport: 1, 0
- Photosynthesis: 1, 1
- 1 2 Propanediol Catabolism: 1, 1
- Nicotinate and nicotinamide metabolism: 1, 1
- Nitrate Reduction Pathway: 1, 0
- Photorespiration/Glyoxylate Degredation: 1, 1
- ATP-driven transport: 1, 0
- Raffinose Metabolism: 1, 1
- Pentose and glucuronate interconversions: 1, 0
- Alanine, aspartate and glutamate metabolism: 1, 0
- FUM transport: 1, 0
- SUC transport: 1, 0
- Cofactor and Prosthetic Group Metabolism: 1, 0
- Glycine, serine, alanine, and threonine metabolism: 1, 0
- Thiamine metabolism: 1, 0
- Aminosugar metabolism: 1, 1
- UREA CYCLE: 1, 0

Biomass reaction Biomass reaction: 0.000215957 10-Formyltetrahydrofolate + 0.497466 L-Alanine + 0.000215957 S-Adenosyl-L-methionine + 0.286451 L-Arginine + 0.233442 L-Asparagine + 0.233442 L-Aspartate + 52.4155 ATP + 0.00504062 Calcium + 0.00504062 Chloride + 0.000557809 Coenzyme A + 9.68419e-05 Co2+ + 0.129292 CTP + 0.000686609 Cu2+ + 0.0886878 L-Cysteine + 0.0253397 DATP + 0.0261638 DCTP + 0.0261638 DGTP + 0.0253397 DTTP + 0.000215957 Flavin adenine dinucleotide oxidized + 0.00650293 Fe2+ + 0.00756142 Fe3+ + 0.254849 L-Glutamine + 0.254849 L-Glutamate + 0.59329 Glycine + 0.208303 GTP + 47.0666 H2O + 0.0917461 L-Histidine + 0.281354 L-Isoleucine + 0.189029 Potassium + 0.436303 L-Leucine + 0.332324 L-Lysine + 0.148832 L-Methionine + 0.00840103 Magnesium + 0.000215957 5,10-Methylenetetrahydrofolate + 0.000669178 Mn2+ + 9.68419e-05 Menaquinol 8 + 0.00177318 Nicotinamide adenine dinucleotide + 0.000432883 Nicotinamide adenine dinucleotide phosphate + 0.179414 L-Phenylalanine + 0.214074 L-Proline + 0.000215957 Pyridoxal 5'-phosphate + 0.000215957 Riboflavin + 0.208977 L-Serine + 0.004201 Sulfate + 0.000215957 5,6,7,8-Tetrahydrofolate + 0.000215957 Thiamine diphosphate + 0.245675 L-Threonine + 0.0550478 L-Tryptophan + 0.133541 L-Tyrosine + 0.0968419 Undecaprenyl-diphospho-N-acetylmuramoyl-(N-acetylglucosamine)-L-ala-D-glu-meso-2,6-diaminopimeloyl-D-ala-D-ala + 0.139553 UTP + 0.409798 L-Valine + 0.000330231 Zinc => 52.2462 ADP + 52.2462 H+ + 52.242 Phosphate + 0.749462 Diphosphate